A KEGG organism pathway
Organism: Achromobacter sp. PD1 (Prokaryotes > Bacteria > Betaproteobacteria > Achromobacter)
Genes are placed on KEGG's reference pathway by orthology. The organism may not use every step.
Only part of this genome's gene assignments is listed here.

Reactions:
* Chorismate => Anthranilate. Chorismate + L-Glutamine <=> Anthranilate + Pyruvate + L-Glutamate (R00986, EC 4.1.3.27). Catalysed by anthranilate synthase component I: trpE (ACM1PE_27230).

The pathway described above: Phenazine biosynthesis - Achromobacter sp. PD1
KEGG pathway acpd00405
Class: Metabolism > Biosynthesis of other secondary metabolites
